AGORA2 Helicobacter pylori GAM121Aii: Vitamin A metabolism
Organism: Helicobacter pylori GAM121Aii
4 reactions and 5 genes.
Reactions are grouped by the subsystem they have in other AGORA2 strains.

1. Retinol Dehydrogenase (All-Trans), EC 1.1.1.1, 1.1.1.105
   Nicotinamide adenine dinucleotide + All-trans-Retinol <=> proton + Nicotinamide adenine dinucleotide - reduced + All-trans-Retinal  (cytoplasm)
   Genes: HMPREF1402_RS02985 or HMPREF1402_RS08375
   Rhea 21287; KEGG R02124; MetaNetX MNXR103439

2. Retinol Isomerase (11-Cis), EC 5.2.1.7
   All-trans-Retinol <=> 11-cis-retinol  (cytoplasm)
   Genes: WP_001939368.1
   MetaNetX MNXR104002

3. Long-Chain-Alcohol O-Fatty-Acyltransferase, EC 2.3.1.75, 2.3.1.76, 2.3.1.135
   Palmitoyl-CoA (n-C16:0CoA) + 11-cis-retinol <=> 11-Cis-Retinyl-Palmitate + Coenzyme A  (cytoplasm)
   Genes: WP_025453810.1 or HMPREF1402_RS06930
   KEGG R08381

4. Acyl-CoA:retinol O-acyltransferase
   Acyl coenzyme A + All-trans-Retinol <=> Retinyl Ester + Coenzyme A + proton  (cytoplasm)
   Genes: HMPREF1402_RS06930 or WP_025453810.1

Genes: WP_025453810.1, HMPREF1402_RS06930, HMPREF1402_RS02985, HMPREF1402_RS08375, WP_001939368.1